# Sulfur cycle - Sulfitobacter sp. S190
KEGG pathway susq01320
Organism: Sulfitobacter sp. S190 (Prokaryotes > Bacteria > Alphaproteobacteria > Sulfitobacter)
Derived from the reference map by orthology, which does not show that the pathway is active here.
Only part of this genome's gene assignments is listed here.
Class: Pathway map

[Reactions]
* Sulfate => Adenylyl sulfate. ATP + Sulfate <=> Diphosphate + Adenylyl sulfate (R00529, EC 2.7.7.4). Catalysed by sulfate adenylyltransferase: K3756_03910.
* 3'-Phosphoadenylyl sulfate => Sulfite. Thioredoxin + 3'-Phosphoadenylyl sulfate <=> Thioredoxin disulfide + Sulfite + Adenosine 3',5'-bisphosphate (R02021, EC 1.8.4.8). Catalysed by phosphoadenosine phosphosulfate reductase: K3756_09645.
* Sulfite => Hydrogen sulfide. Hydrogen sulfide + 3 NADP+ + 3 H2O <=> Sulfite + 3 NADPH + 3 H+ (R00858, EC 1.8.1.2). Catalysed by sulfite reductase (NADPH) hemoprotein beta-component: K3756_09640.
* Thiosulfate => Sulfate. Thiosulfate + 5 H2O + 8 Ferricytochrome c <=> 2 Sulfate + 8 Ferrocytochrome c + 10 H+ (R10151). Catalysed by L-cysteine S-thiosulfotransferase: soxA (K3756_04735); L-cysteine S-thiosulfotransferase: soxX (K3756_04720); S-sulfosulfanyl-L-cysteine sulfohydrolase: soxB (K3756_04740); sulfane dehydrogenase subunit SoxC: soxC (K3756_04745); sulfur-oxidizing protein SoxY: soxY (K3756_04725); sulfur-oxidizing protein SoxZ: soxZ (K3756_04730); S-disulfanyl-L-cysteine oxidoreductase SoxD: K3756_04750.
* Hydrogen sulfide => Sulfur. Hydrogen sulfide + 2 Ferricytochrome c <=> Sulfur + 2 Ferrocytochrome c + 2 H+ (R09499, EC 1.8.2.3). Catalysed by sulfide dehydrogenase [flavocytochrome c] flavoprotein chain: K3756_04760.
* Hydrogen sulfide => L-Cysteine. O-Acetyl-L-serine + Hydrogen sulfide <=> L-Cysteine + Acetate (R00897, EC 2.5.1.47). Catalysed by cysteine synthase: K3756_08090.
* Links S,S-Dimethyl-beta-propiothetin and Acrylic acid + Dimethyl sulfide. S,S-Dimethyl-beta-propiothetin <=> Dimethyl sulfide + Acrylic acid (R02574, EC 4.4.1.3). Catalysed by dimethylpropiothetin dethiomethylase: K3756_12370.

[Modules complete in this genome]
* Cysteine biosynthesis, serine => cysteine (M00021)
* Sulfur oxidation, SOX system, thiosulfate => sulfate (M00595)
